A KEGG organism pathway
Organism: Yersinia pestis El Dorado (Prokaryotes > Bacteria > Enterobacteria > Yersinia)
The steps and any description are KEGG's general ones. This genome's genes are matched to them by orthology.

[Interactions and regulation (reference wiring, genes placed by orthology)]
- CH46_2188 [glrK] activates CH46_2190 [glrR] by phosphorylation.
- CH46_2190 [glrR] indirectly represses expression of CH46_3549 [fusR].
- luxS is linked to R-THMF (relation type not given).
- R-THMF is linked to lsrR (relation type not given).
- lsrR represses expression of ccmA, lsrB, CH46_503 [lsrC], CH46_504 [lsrD], CH46_506 [lsrF], lsrG, lsrK and lsrR.
- esaI is linked to CH46_2653 [expR]/CH46_4161 [expR] via N-(3-Oxohexanoyl)-L-homoserine lactone/N-(3-Oxooctanoyl)homoserine lactone.
- CH46_2653 [expR]/CH46_4161 [expR] induces expression of esaI, CH46_2653 [expR]/CH46_4161 [expR] and pelY.
- CH46_2653 [expR]/CH46_4161 [expR] represses expression of CH46_2653 [expR]/CH46_4161 [expR].
- CH46_741 [crp] induces expression of CH46_599 [zur].

[Genes]
- luxS (CH46_1799): S-ribosylhomocysteine lyase [K07173; EC 4.4.1.21]
- hfq (CH46_541): RNA chaperone Hfq [K03666]
- trpE (CH46_2903): anthranilate synthase component I [K01657; EC 4.1.3.27]
- trpG (CH46_2904): anthranilate synthase component II [K01658; EC 4.1.3.27]
- CH46_1814: 3-deoxy-7-phosphoheptulonate synthase [K01626; EC 2.5.1.54]
- CH46_2694: 3-deoxy-7-phosphoheptulonate synthase [K01626; EC 2.5.1.54]
- CH46_4003: 3-deoxy-7-phosphoheptulonate synthase [K01626; EC 2.5.1.54]
- CH46_2188: HAMP domain protein [K07711; EC 2.7.13.3]
- CH46_2190: AAA domain family protein [K07715]
- CH46_3464: flagellar transcriptional activator family protein [K02403]
- flhC (CH46_3463): flagellar transcriptional regulator FlhC [K02402]
- kdpE (CH46_2419): KDP operon transcriptional regulatory protein kdpE [K07667]
- CH46_3549: bacterial regulatory s, luxR family protein [K20264]
- lsrB (CH46_505): autoinducer 2-binding protein lsrB [K10555]
- CH46_503: branched-chain amino acid transport system / permease component family protein [K10556]
- CH46_504: branched-chain amino acid transport system / permease component family protein [K10557]
- ccmA (CH46_502): heme ABC exporter, ATP-binding protein CcmA [K10558]
- lsrK (CH46_499): autoinducer 2 kinase LsrK [K11216; EC 2.7.1.189]
- lsrR (CH46_500): transcriptional regulator lsrR [K11531]
- CH46_506: hypothetical protein [K08321; EC 2.3.1.245]
- lsrG (CH46_507): autoinducer 2-degrading protein lsrG [K11530; EC 5.3.1.32]
- CH46_2584: putative protein RhiA [K20268]
- CH46_2260: bacterial extracellular solute-binding family protein [K02055]
- CH46_3083: bacterial extracellular solute-binding family protein [K02055]
- CH46_2262: binding--dependent transport system inner membrane component family protein [K02053]
- CH46_3082: binding--dependent transport system inner membrane component family protein [K02053]
- CH46_2261: binding--dependent transport system inner membrane component family protein [K02054]
- CH46_3081: binding--dependent transport system inner membrane component family protein [K02054]
- CH46_2257: polyamine ABC transporter, ATP-binding family protein [K02052]
- CH46_3080: ABC transporter family protein [K02052]
- CH46_1258: receptor ligand binding region family protein [K01999]
- livH (CH46_1259): high-affinity branched-chain amino acid transport system permease protein livH [K01997]
- CH46_1260: branched-chain amino acid transport system / permease component family protein [K01998]
- CH46_1261: ABC transporter family protein [K01995]
- livF (CH46_1262): high-affinity branched-chain amino acid transport ATP-binding protein LivF [K01996]
- esaI (CH46_2652): acyl-homoserine-lactone synthase [K22956; EC 2.3.1.184]
- esaI (CH46_4160): acyl-homoserine-lactone synthase [K22956; EC 2.3.1.184]
- CH46_2653: bacterial regulatory s, luxR family protein [K19734]
- CH46_4161: bacterial regulatory s, luxR family protein [K19734]
- pelY (CH46_1062): periplasmic pectate lyase [K01728; EC 4.2.2.2]
- CH46_3036: AMP-binding enzyme family protein [K01897; EC 6.2.1.3]
- CH46_377: AMP-binding enzyme family protein [K01897; EC 6.2.1.3]
- CH46_741: bacterial regulatory s, crp family protein [K10914]
- CH46_599: ferric uptake regulator family protein [K09823]
- ribA (CH46_2891): GTP cyclohydrolase-2 [K01497; EC 3.5.4.25]
- ribD (CH46_1918): riboflavin biosynthesis protein RibD [K11752; EC 3.5.4.26, 1.1.1.193]
- CH46_1609: efflux transporter, outer membrane factor (OMF) lipo, NodT family protein [K18139]
- mppA (CH46_2767): periplasmic murein peptide-binding protein [K15580]
- oppA3 (CH46_2930): periplasmic oligopeptide-binding protein [K15580]
- oppB (CH46_2929): oligopeptide transport system permease protein oppB [K15581]
- oppC (CH46_2928): oligopeptide transport system permease protein oppC [K15582]
- CH46_2927: hypothetical protein [K15583]
- CH46_2926: hypothetical protein [K10823]
- CH46_2450: bacterial extracellular solute-binding s, 5 Middle family protein [K02035]
- CH46_1640: binding--dependent transport system inner membrane component family protein [K02033]
- CH46_2449: binding--dependent transport system inner membrane component family protein [K02033]
- CH46_1639: binding--dependent transport system inner membrane component family protein [K02034]
- CH46_2448: binding--dependent transport system inner membrane component family protein [K02034]
- CH46_1638: ABC transporter family protein [K02031]
- CH46_2447: ABC transporter family protein [K02031]
- CH46_1637: ABC transporter family protein [K02032]
- CH46_2446: ABC transporter family protein [K02032]
- yidC (CH46_946): membrane protein insertase [K03217]
- secE (CH46_1324): preprotein translocase, SecE subunit [K03073]
- secG (CH46_1589): preprotein translocase, SecG subunit [K03075]
- secY (CH46_688): preprotein translocase, SecY subunit [K03076]
- yajC (CH46_1912): preprotein translocase, YajC subunit [K03210]
- secA (CH46_353): preprotein translocase, SecA subunit [K03070; EC 7.4.2.8]
- ftsY (CH46_1252): signal recognition particle-docking protein FtsY [K03110]
- secB (CH46_847): protein-export chaperone SecB [K03071]
- ffh (CH46_1803): signal recognition particle protein [K03106; EC 3.6.5.4]

The pathway described above: Quorum sensing - Yersinia pestis El Dorado
KEGG pathway ypl02024
Class: Cellular Processes > Cellular community - prokaryotes

Quorum sensing (QS) is a regulatory system that allows bacteria to share information about cell density and adjust gene expression accordingly. All QS bacteria produce and release chemical signal molecules called autoinducers (AIs) that increase in concentration as a function of cell density. The most commonly studied AIs belong to one of the following three categories: acylated homoserine lactones, also referred to as AI-1, used by Gram-negative bacteria; peptide signals, used by Gram-positive bacteria; and AI-2, used by both Gram-negative and Gram-positive bacteria. QS can be divided into at least 4 steps: production of AIs by the bacterial cell; release of AIs, either actively or passively, into the surrounding environment; recognition of AIs by specific receptors; and leading to changes in gene regulation once they exceed a threshold concentration. The processes controlled by QS include virulence, competence, conjugation, antibiotic production, motility, sporulation, and biofilm formation.
